A KEGG organism pathway
Organism: Rhodococcus sp. M8-50 (Prokaryotes > Bacteria > Actinomycetota > Rhodococcus)
Projected from a reference pathway through KEGG orthologs, so not all of it need apply to this organism.
Only part of this genome's gene assignments is listed here.

[Reactions]
- 5-Aminopentanoate <=> 5-Oxopentanoate. 5-Aminopentanoate + 2-Oxoglutarate <=> 5-Oxopentanoate + L-Glutamate (R02274, EC 2.6.1.48). Catalysed by 4-aminobutyrate aminotransferase / (S)-3-amino-2-methylpropionate transaminase / 5-aminovalerate transaminase: gabT (QWW67_11940), gabT (QWW67_16960).
- Crotonoyl-CoA => (S)-3-Hydroxybutanoyl-CoA. (S)-3-Hydroxybutanoyl-CoA <=> Crotonoyl-CoA + H2O (R03026, EC 4.2.1.17). Catalysed by enoyl-CoA hydratase: QWW67_06280; 3-hydroxyacyl-CoA dehydrogenase / enoyl-CoA hydratase / 3-hydroxybutyryl-CoA epimerase: QWW67_19590.
- (S)-3-Hydroxybutanoyl-CoA <=> Acetoacetyl-CoA. (S)-3-Hydroxybutanoyl-CoA + NAD+ <=> Acetoacetyl-CoA + NADH + H+ (R01975, EC 1.1.1.35). Catalysed by 3-hydroxyacyl-CoA dehydrogenase / enoyl-CoA hydratase / 3-hydroxybutyryl-CoA epimerase: QWW67_19590.
- Acetoacetyl-CoA => Acetyl-CoA. 2 Acetyl-CoA <=> CoA + Acetoacetyl-CoA (R00238, EC 2.3.1.9). Catalysed by acetyl-CoA C-acetyltransferase: QWW67_19585, QWW67_19855, QWW67_21840, QWW67_23005.
- Enzyme N6-(dihydrolipoyl)lysine => Enzyme N6-(lipoyl)lysine. Enzyme N6-(dihydrolipoyl)lysine + NAD+ <=> Enzyme N6-(lipoyl)lysine + NADH + H+ (R07618, EC 1.8.1.4). Catalysed by dihydrolipoyl dehydrogenase: lpdA (QWW67_09635), lpdA (QWW67_12280).
- 4-Trimethylammoniobutanal => 4-Trimethylammoniobutanoate. 4-Trimethylammoniobutanal + NAD+ + H2O <=> 4-Trimethylammoniobutanoate + NADH + H+ (R03283, EC 1.2.1.3). Catalysed by aldehyde dehydrogenase (NAD+): QWW67_15050.

The pathway described above: Lysine degradation - Rhodococcus sp. M8-50
KEGG pathway rhos00310
Class: Metabolism > Amino acid metabolism
